Transport in an organism or community that the file does not name
Subsystem of Generated by Sylvain (bioasp/meneco), a genome-scale metabolic model of an organism or community that the file does not name. It holds 4 reactions.
The model file names no subsystems; reactions are grouped by the subsystem or pathway that their identifiers have in BiGG, VMH, KEGG or MetaCyc, so a group may be only a fragment of its pathway.

reaction | equation | compartment | EC | gene rule | PMID
DSBAO1: DsbA protein reoxidation reaction (aerobic) | Ubiquinone-8 [cytosol] + periplasmic protein disulfide isomerase I (reduced) [periplasm] -> periplasmic protein disulfide isomerase I (oxidized) [periplasm] + Ubiquinol-8 [cytosol] | several | - | - | -
INSt2rpp: inosine transport in via proton symport, reversible (periplasm) | Inosine [periplasm] + H+ [periplasm] <-> Inosine [cytosol] + H+ [cytosol] | several | - | - | -
ADNt2rpp: adenosine transport in via proton symport, reversible (periplasm) | Adenosine [periplasm] + H+ [periplasm] <-> Adenosine [cytosol] + H+ [cytosol] | several | - | - | -
GLCtexi: D-glucose transport via diffusion (extracellular to periplasm) irreversible | D-Glucose [extracellular space] -> D-Glucose [periplasm] | several | - | - | -